# Arginine and proline metabolism - Pseudomonas aeruginosa DK2
KEGG pathway pdk00330
Organism: Pseudomonas aeruginosa DK2 (Prokaryotes > Bacteria > other Gammaproteobacteria > Pseudomonas)
The steps and any description are KEGG's general ones. This genome's genes are matched to them by orthology.
Class: Metabolism > Amino acid metabolism

Arginine succinyltransferase pathway, arginine => glutamate (module M00879, complete in this genome):
Step 1: L-Arginine => N2-Succinyl-L-arginine. Succinyl-CoA + L-Arginine <=> CoA + N2-Succinyl-L-arginine (R00832, EC 2.3.1.109). Catalysed by arginine N-succinyltransferase: PADK2_21215, PADK2_21220.
Step 2: N2-Succinyl-L-arginine => N2-Succinyl-L-ornithine. N2-Succinyl-L-arginine + 2 H2O <=> N2-Succinyl-L-ornithine + CO2 + 2 Ammonia (R04189, EC 3.5.3.23). Catalysed by succinylarginine dihydrolase: PADK2_21205.
Step 3: N2-Succinyl-L-ornithine => N-Succinyl-L-glutamate 5-semialdehyde. N2-Succinyl-L-ornithine + 2-Oxoglutarate <=> N-Succinyl-L-glutamate 5-semialdehyde + L-Glutamate (R04217, EC 2.6.1.81). Catalysed by succinylornithine aminotransferase: argD (PADK2_21225).
Step 4: N-Succinyl-L-glutamate 5-semialdehyde => N-Succinyl-L-glutamate. N-Succinyl-L-glutamate 5-semialdehyde + NAD+ + H2O <=> N-Succinyl-L-glutamate + NADH + H+ (R05049, EC 1.2.1.71). Catalysed by succinylglutamic semialdehyde dehydrogenase: astD (PADK2_21210).
Step 5: N-Succinyl-L-glutamate => L-Glutamate. N-Succinyl-L-glutamate + H2O <=> L-Glutamate + Succinate (R00411, EC 3.5.1.96). Catalysed by succinylglutamate desuccinylase: PADK2_21195.

Proline biosynthesis, glutamate => proline (module M00015, complete in this genome):
Step 1: L-Glutamate => L-Glutamyl 5-phosphate. ATP + L-Glutamate <=> ADP + L-Glutamyl 5-phosphate (R00239, EC 2.7.2.11). Catalysed by glutamate 5-kinase: PADK2_24255.
Step 2: L-Glutamyl 5-phosphate => L-Glutamate 5-semialdehyde. L-Glutamate 5-semialdehyde + Orthophosphate + NADP+ <=> L-Glutamyl 5-phosphate + NADPH + H+ (R03313, EC 1.2.1.41). Catalysed by glutamate-5-semialdehyde dehydrogenase: proA (PADK2_04290).
Step 3: L-Glutamate 5-semialdehyde <=> (S)-1-Pyrroline-5-carboxylate. L-Glutamate 5-semialdehyde <=> (S)-1-Pyrroline-5-carboxylate + H2O (R03314). Non-enzymatic.
Step 4: (S)-1-Pyrroline-5-carboxylate <=> L-Proline. L-Proline + NADP+ <=> (S)-1-Pyrroline-5-carboxylate + NADPH + H+ (R01251, EC 1.5.1.2). Catalysed by pyrroline-5-carboxylate reductase: PADK2_01980.

GABA biosynthesis, eukaryotes, putrescine => GABA (module M00135, complete in this genome):
Step 1: Putrescine => N-Acetylputrescine. Reaction R01156. No gene is listed for this step.
Step 2: N-Acetylputrescine => N4-Acetylaminobutanal. N-Acetylputrescine + H2O + Oxygen <=> N4-Acetylaminobutanal + Ammonia + Hydrogen peroxide (R04025, EC 1.4.3.4). Catalysed by monoamine oxidase: PADK2_02120.
Step 3: N4-Acetylaminobutanal => 4-Acetamidobutanoate. N4-Acetylaminobutanal + NAD+ + H2O <=> 4-Acetamidobutanoate + NADH + H+ (R05050, EC 1.2.1.3). Catalysed by aldehyde dehydrogenase (NAD+): PADK2_25985.
Step 4: 4-Acetamidobutanoate => 4-Aminobutanoate. Reaction R01987. No gene is listed for this step.

Proline degradation, proline => glutamate (module M00970, complete in this genome):
Step 1: L-Proline => (S)-1-Pyrroline-5-carboxylate. L-Proline + Quinone <=> (S)-1-Pyrroline-5-carboxylate + Hydroquinone (R01253, EC 1.5.5.2). Catalysed by RHH-type transcriptional regulator, proline utilization regulon repressor / proline dehydrogenase / delta 1-pyrroline-5-carboxylate dehydrogenase: PADK2_21780.
Step 2: (S)-1-Pyrroline-5-carboxylate <=> L-Glutamate 5-semialdehyde. L-Glutamate 5-semialdehyde <=> (S)-1-Pyrroline-5-carboxylate + H2O (R03314). Non-enzymatic.
Step 3: L-Glutamate 5-semialdehyde => L-Glutamate. L-Glutamate 5-semialdehyde + NADP+ + H2O <=> L-Glutamate + NADPH + H+ (R13148, EC 1.2.1.88). Catalysed by RHH-type transcriptional regulator, proline utilization regulon repressor / proline dehydrogenase / delta 1-pyrroline-5-carboxylate dehydrogenase: PADK2_21780.

Polyamine biosynthesis, arginine => agmatine => putrescine => spermidine (module M00133, partly present):
Step 1: L-Arginine => Agmatine. L-Arginine <=> Agmatine + CO2 (R00566, EC 4.1.1.19). Catalysed by arginine decarboxylase: PADK2_16575; arginine decarboxylase: PADK2_25680.
Step 2: Agmatine => Putrescine. Reaction R01157. No gene is listed for this step.
Step 3: New starting compound: S-Adenosyl-L-methionine => S-Adenosylmethioninamine. S-Adenosyl-L-methionine + H+ <=> S-Adenosylmethioninamine + CO2 (R00178, EC 4.1.1.50). Catalysed by S-adenosylmethionine decarboxylase: PADK2_03195, PADK2_25335.
Step 4: S-Adenosylmethioninamine + Putrescine => Spermidine. S-Adenosylmethioninamine + Putrescine <=> 5'-Methylthioadenosine + Spermidine (R01920, EC 2.5.1.16). Catalysed by spermidine synthase: PADK2_17265, PADK2_25340.

GABA biosynthesis, prokaryotes, putrescine => GABA (module M00136, partly present):
Step 1: Putrescine => gamma-L-Glutamylputrescine. Reaction R07414. No gene is listed for this step.
Step 2: gamma-L-Glutamylputrescine => gamma-Glutamyl-gamma-aminobutyraldehyde. gamma-L-Glutamylputrescine + H2O + Oxygen <=> gamma-Glutamyl-gamma-aminobutyraldehyde + Ammonia + Hydrogen peroxide (R07415, EC 1.4.3.-). Catalysed by gamma-glutamylputrescine oxidase: PADK2_10555, PADK2_13685, PADK2_17890, PADK2_28280.
Step 3: gamma-Glutamyl-gamma-aminobutyraldehyde => 4-(L-gamma-Glutamylamino)butanoate. gamma-Glutamyl-gamma-aminobutyraldehyde + NAD+ + H2O <=> 4-(L-gamma-Glutamylamino)butanoate + NADH + H+ (R07417, EC 1.2.1.99). Catalysed by 4-(gamma-glutamylamino)butanal dehydrogenase: PADK2_01080, PADK2_03725. Alternatively: gamma-Glutamyl-gamma-aminobutyraldehyde + NADP+ + H2O <=> 4-(L-gamma-Glutamylamino)butanoate + NADPH + H+ (R07418, EC 1.2.1.99). Catalysed by 4-(gamma-glutamylamino)butanal dehydrogenase: PADK2_01080, PADK2_03725.
Step 4: 4-(L-gamma-Glutamylamino)butanoate => 4-Aminobutanoate. Reaction R07419. No gene is listed for this step.

Further reactions:
* (S)-1-Pyrroline-5-carboxylate <=> L-Proline. L-Proline + NAD+ <=> (S)-1-Pyrroline-5-carboxylate + NADH + H+ (R01248, EC 1.5.1.2). Catalysed by pyrroline-5-carboxylate reductase: PADK2_01980.
* L-Ornithine => Putrescine. L-Ornithine <=> Putrescine + CO2 (R00670, EC 4.1.1.17). Catalysed by ornithine decarboxylase: PADK2_23525.
* 4-Guanidinobutanamide => 4-Guanidinobutanoate. 4-Guanidinobutanamide + H2O <=> 4-Guanidinobutanoate + Ammonia (R03180, EC 3.5.1.4). Catalysed by amidase: amiE (PADK2_07440), PADK2_22125, PADK2_22625.
* 4-Guanidinobutanoate <=> 4-Aminobutanoate. 4-Guanidinobutanoate + H2O <=> 4-Aminobutanoate + Urea (R01990, EC 3.5.3.7). Catalysed by guanidinobutyrase: PADK2_18605.
* L-Arginine => 5-Guanidino-2-oxopentanoate. L-Arginine + Pyruvate <=> 5-Guanidino-2-oxopentanoate + L-Alanine (R08197, EC 2.6.1.84). Catalysed by arginine:pyruvate transaminase: PADK2_26370.
* 5-Guanidino-2-oxopentanoate => 4-Guanidinobutanal. 5-Guanidino-2-oxopentanoate <=> 4-Guanidinobutanal + CO2 (R03178, EC 4.1.1.75). Catalysed by 5-guanidino-2-oxopentanoate decarboxylase: PADK2_26375.
* 4-Guanidinobutanal => 4-Guanidinobutanoate. 4-Guanidinobutanal + NAD+ + H2O <=> 4-Guanidinobutanoate + NADH + H+ (R03177, EC 1.2.1.54). Catalysed by 4-guanidinobutyraldehyde dehydrogenase / NAD-dependent aldehyde dehydrogenase: PADK2_28295.
* Agmatine => N-Carbamoylputrescine. Agmatine + H2O <=> N-Carbamoylputrescine + Ammonia (R01416, EC 3.5.3.12). Catalysed by agmatine deiminase: PADK2_01450.
* N-Carbamoylputrescine => Putrescine. N-Carbamoylputrescine + H2O <=> Putrescine + CO2 + Ammonia (R01152, EC 3.5.1.53). Catalysed by N-carbamoylputrescine amidase: PADK2_01455.
* 4-Aminobutyraldehyde => 4-Aminobutanoate. 4-Aminobutyraldehyde + NADP+ + H2O <=> 4-Aminobutanoate + NADPH + H+ (R01986, EC 1.2.1.3). Catalysed by aldehyde dehydrogenase (NAD+): PADK2_25985.
* 4-Aminobutyraldehyde => 4-Aminobutanoate. 4-Aminobutyraldehyde + NAD+ + H2O <=> 4-Aminobutanoate + NADH + H+ (R02549, EC 1.2.1.3, 1.2.1.-). Catalysed by aldehyde dehydrogenase (NAD+): PADK2_25985; 4-guanidinobutyraldehyde dehydrogenase / NAD-dependent aldehyde dehydrogenase: PADK2_28295.
* Putrescine => N-Acetylputrescine. Acetyl-CoA + Putrescine <=> CoA + N-Acetylputrescine (R01154, EC 2.3.1.57). Catalysed by diamine N-acetyltransferase: PADK2_03745.
* Putrescine => 4-Aminobutyraldehyde. Putrescine + Pyruvate <=> 4-Aminobutyraldehyde + L-Alanine (R08714, EC 2.6.1.113). Catalysed by putrescine---pyruvate transaminase: PADK2_01090, PADK2_01485.
* Spermidine => 4-Aminobutyraldehyde. Spermidine + Oxygen + H2O <=> 1,3-Diaminopropane + 4-Aminobutyraldehyde + Hydrogen peroxide (R01914, EC 1.5.99.6). Catalysed by spermidine dehydrogenase: PADK2_05775.
* Spermidine => 4-Aminobutyraldehyde. Spermidine + Acceptor + H2O <=> 1,3-Diaminopropane + 4-Aminobutyraldehyde + Reduced acceptor (R01915, EC 1.5.99.6). Catalysed by spermidine dehydrogenase: PADK2_05775.
* Creatinine => N-Methylhydantoin. Creatinine + H2O <=> N-Methylhydantoin + Ammonia (R02922, EC 3.5.4.21). Catalysed by cytosine/creatinine deaminase: PADK2_02205.
* L-Glutamate 5-semialdehyde => L-Glutamate. L-Glutamate 5-semialdehyde + NAD+ + H2O <=> L-Glutamate + NADH + H+ (R00245, EC 1.2.1.88). Catalysed by RHH-type transcriptional regulator, proline utilization regulon repressor / proline dehydrogenase / delta 1-pyrroline-5-carboxylate dehydrogenase: PADK2_21780.
* (S)-1-Pyrroline-5-carboxylate => L-Glutamate. (S)-1-Pyrroline-5-carboxylate + NAD+ + 2 H2O <=> L-Glutamate + NADH + H+ (R00707, EC 1.2.1.88). Catalysed by RHH-type transcriptional regulator, proline utilization regulon repressor / proline dehydrogenase / delta 1-pyrroline-5-carboxylate dehydrogenase: PADK2_21780.
* L-1-Pyrroline-3-hydroxy-5-carboxylate => Hydroxyproline. Hydroxyproline + NAD+ <=> L-1-Pyrroline-3-hydroxy-5-carboxylate + NADH + H+ (R03291, EC 1.5.1.2). Catalysed by pyrroline-5-carboxylate reductase: PADK2_01980.
* L-1-Pyrroline-3-hydroxy-5-carboxylate => Hydroxyproline. Hydroxyproline + NADP+ <=> L-1-Pyrroline-3-hydroxy-5-carboxylate + NADPH + H+ (R03293, EC 1.5.1.2). Catalysed by pyrroline-5-carboxylate reductase: PADK2_01980.
* L-4-Hydroxyglutamate semialdehyde => L-erythro-4-Hydroxyglutamate. L-erythro-4-Hydroxyglutamate + NADH + H+ <=> L-4-Hydroxyglutamate semialdehyde + NAD+ + H2O (R05051, EC 1.2.1.88). Catalysed by RHH-type transcriptional regulator, proline utilization regulon repressor / proline dehydrogenase / delta 1-pyrroline-5-carboxylate dehydrogenase: PADK2_21780.
* L-erythro-4-Hydroxyglutamate => (4R)-4-Hydroxy-2-oxoglutarate. L-erythro-4-Hydroxyglutamate + 2-Oxoglutarate <=> (4R)-4-Hydroxy-2-oxoglutarate + L-Glutamate (R05052, EC 2.6.1.1). Catalysed by aspartate aminotransferase: PADK2_21350.
* L-1-Pyrroline-3-hydroxy-5-carboxylate => L-erythro-4-Hydroxyglutamate. L-1-Pyrroline-3-hydroxy-5-carboxylate + NAD+ + 2 H2O <=> L-erythro-4-Hydroxyglutamate + NADH + H+ (R04444, EC 1.2.1.88). Catalysed by RHH-type transcriptional regulator, proline utilization regulon repressor / proline dehydrogenase / delta 1-pyrroline-5-carboxylate dehydrogenase: PADK2_21780.
* L-1-Pyrroline-3-hydroxy-5-carboxylate => L-erythro-4-Hydroxyglutamate. L-1-Pyrroline-3-hydroxy-5-carboxylate + NADP+ + 2 H2O <=> L-erythro-4-Hydroxyglutamate + NADPH + H+ (R04445, EC 1.2.1.88). Catalysed by RHH-type transcriptional regulator, proline utilization regulon repressor / proline dehydrogenase / delta 1-pyrroline-5-carboxylate dehydrogenase: PADK2_21780.
* Peptide => L-Proline. Peptide + H2O <=> L-Proline + Peptide (R00135, EC 3.4.11.5). Catalysed by proline iminopeptidase: PADK2_26895.
* trans-3-Hydroxy-L-proline => 1-Pyrroline-2-carboxylate. trans-3-Hydroxy-L-proline <=> 1-Pyrroline-2-carboxylate + H2O (R04374, EC 4.2.1.77). Catalysed by trans-L-3-hydroxyproline dehydratase: PADK2_19375.
* cis-3-Hydroxy-L-proline => 1-Pyrroline-2-carboxylate. cis-3-Hydroxy-L-proline <=> 1-Pyrroline-2-carboxylate + H2O (R11625, EC 4.2.1.171). Catalysed by cis-L-3-hydroxyproline dehydratase: PADK2_19355.

Modules complete in this genome:
* GABA biosynthesis, eukaryotes, putrescine => GABA (M00135)
* Proline biosynthesis, glutamate => proline (M00015)
* Arginine succinyltransferase pathway, arginine => glutamate (M00879)
* Proline degradation, proline => glutamate (M00970)
